One subsystem of KBase model GCF_000255535.1, a genome-scale metabolic model of Rahnella aquatilis HX2: 9 reactions and 10 genes.
The model file names no subsystems; reactions are grouped by the subsystem or pathway that their identifiers have in BiGG, VMH, KEGG or MetaCyc, so a group may be only a fragment of its pathway.

1. (S)-2-Aceto-2-hydroxybutanoate:NADP+ oxidoreductase (isomerizing), EC 1.1.1.86, 5.4.99.3
   2-Aceto-2-hydroxybutanoate <=> (R)-3-Hydroxy-3-methyl-2-oxopentanoate  (cytosol)
   Genes: Q7S_RS21590

2. (R)-2,3-Dihydroxy-3-methylpentanoate:NADP+ oxidoreductase (isomerizing), EC 1.1.1.86
   NADP + 2,3-Dihydroxy-3-methylvalerate <=> NADPH + H+ + (R)-3-Hydroxy-3-methyl-2-oxopentanoate  (cytosol)
   Genes: Q7S_RS21590

3. L-Valine:pyruvate aminotransferase, EC 2.6.1.66
   Pyruvate + L-Valine <=> L-Alanine + 3-Methyl-2-oxobutanoate  (cytosol)
   Genes: Q7S_RS00055

4. acetyl-CoA:3-methyl-2-oxobutanoate C-acetyltransferase (thioester-hydrolysing, carboxymethyl-forming), EC 2.3.3.13, 4.1.3.12
   H2O + Acetyl-CoA + 3-Methyl-2-oxobutanoate => CoA + H+ + 2-Isopropylmalate  (cytosol)
   Genes: Q7S_RS15015 and Q7S_RS18900

5. 2-Isopropylmalate hydro-lyase, EC 4.2.1.33
   2-Isopropylmalate <=> H2O + 2-Isopropylmaleate  (cytosol)
   Genes: (Q7S_RS18915 and Q7S_RS06710) or (Q7S_RS06715 and Q7S_RS18910) or (Q7S_RS18915 and Q7S_RS06715 and Q7S_RS06710 and Q7S_RS18910)

6. 3-Isopropylmalate hydro-lyase, EC 4.2.1.33
   3-Isopropylmalate <=> H2O + 2-Isopropylmaleate  (cytosol)
   Genes: (Q7S_RS18915 and Q7S_RS06710) or (Q7S_RS06715 and Q7S_RS18910) or (Q7S_RS18915 and Q7S_RS06710 and Q7S_RS06715 and Q7S_RS18910)

7. 3-Isopropylmalate:NAD+ oxidoreductase, EC 1.1.1.85
   NAD + 3-Isopropylmalate <=> NADH + H+ + 2-isopropyl-3-oxosuccinate  (cytosol)
   Genes: Q7S_RS18905

8. (R)-2,3-Dihydroxy-3-methylpentanoate hydro-lyase, EC 4.2.1.9
   2,3-Dihydroxy-3-methylvalerate => H2O + 3MOP  (cytosol)
   Genes: Q7S_RS21605

9. (R)-2,3-Dihydroxy-3-methylbutanoate:NADP+ oxidoreductase (isomerizing), EC 1.1.1.86
   NADP + 2,3-Dihydroxy-isovalerate <=> NADPH + H+ + 2-Oxo-3-hydroxyisovalerate  (cytosol)
   Genes: Q7S_RS21590

Subsystem: Valine, leucine and isoleucine biosynthesis